One subsystem of The Consensus Genome-Scale Metabolic Model of Yeast (hongzhonglu/digital_cell_course), a genome-scale metabolic model of Saccharomyces cerevisiae S288C: 9 reactions and 11 genes.

reaction | equation | compartment | EC | gene rule | PMID
4-aminobutyrate transaminase | 2-oxoglutarate + gamma-aminobutyrate -> L-glutamate + succinic semialdehyde | cytoplasm | 2.6.1.19 | UGA1 [YGR019W] | 10590462
aspartate transaminase | 2-oxoglutarate + L-aspartate <-> L-glutamate + oxaloacetate | cytoplasm | 2.6.1.1 | AAT2 [YLR027C] | 1859361
glutamine synthetase | ammonium + ATP + L-glutamate -> ADP + H+ + L-glutamine + phosphate | cytoplasm | 6.3.1.2 | GLN1 [YPR035W] | 9611819
asparagine synthase (glutamine-hydrolysing) | ATP + H2O + L-aspartate + L-glutamine -> AMP + diphosphate + H+ + L-asparagine + L-glutamate | cytoplasm | 6.3.5.4 | ASN2 [YGR124W] or ASN1 [YPR145W] | 9881155
L-asparaginase | H2O + L-asparagine -> ammonium + L-aspartate | cytoplasm | 3.5.1.1 | ASP1 [YDR321W] | 8026756
L-Alanine:2-oxoglutarate aminotransferase | 2-oxoglutarate + L-alanine <-> L-glutamate + pyruvate | cytoplasm | 2.6.1.2 | ALT2 [YDR111C] | -
threo-3-hydroxy-L-aspartate ammonia-lyase | Threo-3-hydroxy-L-aspartate <-> ammonium + oxaloacetate | cytoplasm | 4.3.1.16 | SRY1 [YKL218C] | -
succinate-semialdehyde dehydrogenase (NADP) | H2O + NADP(+) + succinic semialdehyde -> 2 H+ + NADPH + succinate | cytoplasm | 1.2.1.16 | UGA2 [YBR006W] | 11031268
glutamate dehydrogenase (NADP) | 2-oxoglutarate + ammonium + H+ + NADPH -> H2O + L-glutamate + NADP(+) | cytoplasm | 1.4.1.4 | GDH3 [YAL062W] or GDH1 [YOR375C] | -

Subsystem: Alanine, aspartate and glutamate metabolism